SGB_006 (petemeng/metagenomics-best-practices): succinate to cytochrome c oxidase via plastocyanin
Organism: an organism or community that the file does not name
8 reactions and 14 genes.

- 8 H+ [cytosol] + O2 [cytosol] + 4 Cytochrome c2+ [cytosol] → 2 H2O [cytosol] + 4 Cytochrome c3+ [cytosol] + 4 H+ [extracellular space]. cytochrome c oxidase Complex IV (EC 7.1.1.9), encoded by SGB_006__k141_14625_3 and (SGB_006__k141_14625_5 or SGB_006__k141_18496_2 or SGB_006__k141_19924_6) and (SGB_006__k141_14625_6 or SGB_006__k141_19924_5 or SGB_006__k141_29065_1).
- Fumarate + Menaquinol 8 → Succinate + Menaquinone 8 in the cytosol. fumarate reductase (EC 1.3.5.1), encoded by SGB_006__k141_1187_10 or SGB_006__k141_39659_10 or SGB_006__k141_39659_9 or SGB_006__k141_45674_4 or SGB_006__k141_49845_2 or SGB_006__k141_54626_13 or SGB_006__k141_8502_6.
- Succinate + Ubiquinone-8 → Fumarate + Ubiquinol-8 in the cytosol. fumarate reductase complex (i.e. FRD, involved in anaerobic respiration, repressed in aerobic respiration) (EC 1.3.5.1), encoded by SGB_006__k141_1187_10 or SGB_006__k141_39659_10 or SGB_006__k141_39659_9 or SGB_006__k141_45674_4 or SGB_006__k141_49845_2 or SGB_006__k141_54626_13 or SGB_006__k141_8502_6.
- Fumarate + 2-Demethylmenaquinol 8 → Succinate + 2-Demethylmenaquinone 8 in the cytosol. fumarate reductase (EC 1.3.5.1), encoded by SGB_006__k141_1187_10 or SGB_006__k141_39659_10 or SGB_006__k141_39659_9 or SGB_006__k141_45674_4 or SGB_006__k141_49845_2 or SGB_006__k141_54626_13 or SGB_006__k141_8502_6.
- Succinate + Ubiquinone-6 → Fumarate + Ubiquinol-6 in the cytosol. Succinic dehydrogenase (EC 1.3.5.1), encoded by SGB_006__k141_1187_10 or SGB_006__k141_39659_10 or SGB_006__k141_39659_9 or SGB_006__k141_45674_4 or SGB_006__k141_49845_2 or SGB_006__k141_54626_13 or SGB_006__k141_8502_6.
- Fumarate + Menaquinol6 → Succinate + Menaquinone6 in the cytosol. fumarate reductase (EC 1.3.5.1), encoded by SGB_006__k141_1187_10 or SGB_006__k141_39659_10 or SGB_006__k141_39659_9 or SGB_006__k141_45674_4 or SGB_006__k141_49845_2 or SGB_006__k141_54626_13 or SGB_006__k141_8502_6.
- Fumarate [cytosol] + mql7 [extracellular space] ⇌ Succinate [cytosol] + Menaquinone 7 [extracellular space]. succinate dehydrogenase (menaquinol 7:0 proton) (EC 1.3.5.1), encoded by SGB_006__k141_1187_10 or SGB_006__k141_39659_10 or SGB_006__k141_39659_9 or SGB_006__k141_45674_4 or SGB_006__k141_49845_2 or SGB_006__k141_54626_13 or SGB_006__k141_8502_6.
- Fumarate [cytosol] + methymenaquinol 7 [extracellular space] → Succinate [cytosol] + methylmenaquinone 7 [extracellular space]. succinate dehydrogenase (methylmenaquinol 7: 0proton) (EC 1.3.5.1), encoded by SGB_006__k141_1187_10 or SGB_006__k141_39659_10 or SGB_006__k141_39659_9 or SGB_006__k141_45674_4 or SGB_006__k141_49845_2 or SGB_006__k141_54626_13 or SGB_006__k141_8502_6.

Genes: SGB_006__k141_1187_10, SGB_006__k141_39659_10, SGB_006__k141_39659_9, SGB_006__k141_45674_4, SGB_006__k141_49845_2, SGB_006__k141_54626_13, SGB_006__k141_8502_6, SGB_006__k141_14625_3, SGB_006__k141_14625_5, SGB_006__k141_18496_2, SGB_006__k141_19924_6, SGB_006__k141_14625_6, SGB_006__k141_19924_5, SGB_006__k141_29065_1